Vitamin B6 metabolism in Lactiplantibacillus plantarum
Subsystem of Lactobacillus plantarum strain Nizo2741 (Tjmoutinho/Lactobacillus), a genome-scale metabolic model of Lactiplantibacillus plantarum. It holds 7 reactions and 4 genes.
The model file names no subsystems; reactions are grouped by the subsystem or pathway that their identifiers have in BiGG, VMH, KEGG or MetaCyc, so a group may be only a fragment of its pathway.

reaction | equation | compartment | EC | gene rule | PMID
D-erythrose 4-phosphate:NAD+ oxidoreductase | H2O + NAD + D-Erythrose4-phosphate → NADH + 2 H+ + 4-Phosphoerythronate | cytosol | 1.2.1.72 | 1590_._208_._peg_._1392 | -
ATP:pyridoxal 5'-phosphotransferase | ATP + Pyridoxal ⇌ ADP + Pyridoxal phosphate + H+ | cytosol | 2.7.1.35 | 1590_._208_._peg_._675 | -
O-Phospho-4-hydroxy-L-threonine phospho-lyase (adding water) | H2O + 4-(Phosphonooxy)-threonine → Phosphate + 4-Hydroxy-L-threonine | cytosol | 4.2.3.1 | 1590_._208_._peg_._2412 | -
ATP:pyridoxine 5'-phosphotransferase | ATP + Pyridoxol ⇌ ADP + H+ + Pyridoxine phosphate | cytosol | 2.7.1.-, 2.7.1.35 | 1590_._208_._peg_._675 | -
ATP:pyridoxal 5'-phosphotransferase | ATP + PM ⇌ ADP + H+ + Pyridoxamine phosphate | cytosol | 2.7.1.35 | 1590_._208_._peg_._675 | -
O-Phospho-4-hydroxy-L-threonine:2-oxoglutarate aminotransferase | 2-Oxoglutarate + 4-(Phosphonooxy)-threonine ⇌ L-Glutamate + 2-Oxo-3-hydroxy-4-phosphobutanoate | cytosol | 2.6.1.52 | 1590_._208_._peg_._1902 | -
Pyridoxal 5-phosphate synthase | L-Glutamine + Glyceraldehyde3-phosphate + D-Ribulose5-phosphate → 3 H2O + Phosphate + Pyridoxal phosphate + L-Glutamate + H+ | cytosol | - | - | -

Genes: 1590_._208_._peg_._1392, 1590_._208_._peg_._675, 1590_._208_._peg_._2412, 1590_._208_._peg_._1902